L-glutamine biosynthesis III in an organism or community that the file does not name
Subsystem of output_orthofinder_from_sf301 (PaulineGHG/aucomana), a genome-scale metabolic model of an organism or community that the file does not name. It holds 5 reactions and 5 genes.

- phosphoenolpyruvate + hydrogencarbonate => phosphate + oxaloacetate in the cytosol. phosphoenolpyruvate carboxylase, encoded by ECIAI1_4164.
- acetyl-CoA + H2O + oxaloacetate => citrate + CoA + H+ in the cytosol. citrate synthase, encoded by ECIAI1_0694.
- citrate <=> cis-aconitate + H2O in the cytosol. aconitate hydrase B, encoded by (ECIAI1_0116) or (ECIAI1_1299).
- cis-aconitate + H2O <=> D-threo-isocitrate in the cytosol. cis-aconitate hydratase, encoded by (ECIAI1_0116) or (ECIAI1_1299).
- D-threo-isocitrate + NADP+ <=> 2-oxoglutarate + CO2 + NADPH in the cytosol. isocitrate dehydrogenase, encoded by ECIAI1_1174.